One subsystem of iECs_1301_b (domvie/RobustQ), a genome-scale metabolic model of an organism or community that the file does not name: 33 reactions and 72 genes.

1. ATP synthase (four protons for one ATP) (periplasm), EC 3.6.3.14
   Phosphate [cytoplasm] + 4 H+ [periplasm] + ADP [cytoplasm] ⇌ 3 H+ [cytoplasm] + ATP [cytoplasm] + H2O [cytoplasm]
   Genes: ((ECs4678 and ECs4679 and ECs4680) and (ECs4673 and ECs4674 and ECs4675 and ECs4676 and ECs4677) and ECs4681) or ((ECs4678 and ECs4679 and ECs4680) and (ECs4673 and ECs4674 and ECs4675 and ECs4676 and ECs4677))

2. cytochrome oxidase bd (ubiquinol-8: 2 protons) (periplasm)
   0.5 O2 [cytoplasm] + 2 H+ [cytoplasm] + Ubiquinol-8 [cytoplasm] → H2O [cytoplasm] + 2 H+ [periplasm] + Ubiquinone-8 [cytoplasm]
   Genes: (ECs1134 and ECs1135) or (ECs0768 and ECs0769)

3. cytochrome oxidase bo3 (ubiquinol-8: 4 protons) (periplasm)
   0.5 O2 [cytoplasm] + Ubiquinol-8 [cytoplasm] + 4 H+ [cytoplasm] → 4 H+ [periplasm] + H2O [cytoplasm] + Ubiquinone-8 [cytoplasm]
   Genes: ECs0483 and ECs0484 and ECs0485 and ECs0486

4. formate dehydrogenase (quinone-8) (periplasm)
   Formate [periplasm] + 2 H+ [cytoplasm] + Ubiquinone-8 [cytoplasm] → H+ [periplasm] + CO2 [periplasm] + Ubiquinol-8 [cytoplasm]
   Genes: (ECs4818 and ECs4819 and ECs2078) or (ECs2078 and ECs2079 and ECs2080)

5. glycerol-3-phosphate dehydrogenase (ubiquinone-8)
   Glycerol 3-phosphate + Ubiquinone-8 → Dihydroxyacetone phosphate + Ubiquinol-8  (cytoplasm)
   Genes: (ECs3126 and ECs3127 and ECs3128) or ECs4269

6. glycerol-3-phosphate dehydrogenase (demethylmenaquinone-8), EC 1.1.99.5
   2-Demethylmenaquinone 8 + Glycerol 3-phosphate → Dihydroxyacetone phosphate + 2-Demethylmenaquinol 8  (cytoplasm)
   Genes: ECs3126 and ECs3127 and ECs3128

7. hydrogenase (ubiquinone-8: 2 protons) (periplasm)
   Ubiquinone-8 [cytoplasm] + H2 [cytoplasm] + 2 H+ [cytoplasm] → 2 H+ [periplasm] + Ubiquinol-8 [cytoplasm]
   Genes: (ECs1128 and ECs1129 and ECs1130) or (ECs3879 and ECs3880 and ECs3881 and ECs3882) or (ECs3575 and ECs3576 and ECs3349 and ECs3578 and ECs3579 and ECs3580)

8. Hydrogenase (Demethylmenaquinone-8: 2 protons) (periplasm), EC 1.18.99.1
   2-Demethylmenaquinone 8 [cytoplasm] + H2 [cytoplasm] + 2 H+ [cytoplasm] → 2-Demethylmenaquinol 8 [cytoplasm] + 2 H+ [periplasm]
   Genes: (ECs1128 and ECs1129 and ECs1130) or (ECs3879 and ECs3880 and ECs3881 and ECs3882)

9. L-Lactate dehydrogenase (ubiquinone)
   Ubiquinone-8 + L-Lactate → Pyruvate + Ubiquinol-8  (cytoplasm)
   Genes: ECs4483 or (ECs0344 and ECs0345 and ECs0346)

10. pyruvate oxidase
   Pyruvate + H2O + Ubiquinone-8 → Acetate + CO2 + Ubiquinol-8  (cytoplasm)
   Genes: ECs0957

11. D-lactate dehydrogenase
   Ubiquinone-8 + D-Lactate → Pyruvate + Ubiquinol-8  (cytoplasm)
   Genes: ECs3020

12. NADH dehydrogenase (ubiquinone-8 & 3 protons) (periplasm), EC 1.6.5.3
   4 H+ [cytoplasm] + NADH [cytoplasm] + Ubiquinone-8 [cytoplasm] → Ubiquinol-8 [cytoplasm] + 3 H+ [periplasm] + NAD+ [cytoplasm]
   Genes: ECs3160 and ECs3161 and ECs3162 and ECs3163 and ECs3164 and ECs3165 and ECs3166 and ECs3167 and ECs3168 and ECs3169 and ECs3170 and ECs3171 and ECs3172

13. NADH dehydrogenase (demethylmenaquinone-8 & 3 protons) (periplasm), EC 1.6.5.3
   NADH [cytoplasm] + 2-Demethylmenaquinone 8 [cytoplasm] + 4 H+ [cytoplasm] → 3 H+ [periplasm] + 2-Demethylmenaquinol 8 [cytoplasm] + NAD+ [cytoplasm]
   Genes: ECs3160 and ECs3161 and ECs3162 and ECs3163 and ECs3164 and ECs3165 and ECs3166 and ECs3167 and ECs3168 and ECs3169 and ECs3170 and ECs3171 and ECs3172

14. NADH dehydrogenase (ubiquinone-8 )
   Ubiquinone-8 + H+ + NADH → NAD+ + Ubiquinol-8  (cytoplasm)
   Genes: ECs1487

15. NADH dehydrogenase (demethylmenaquinone-8 & 0 protons)
   2-Demethylmenaquinone 8 + H+ + NADH → NAD+ + 2-Demethylmenaquinol 8  (cytoplasm)
   Genes: ECs1487

16. NADPH Quinone Reductase (Ubiquinone-8)
   Ubiquinone-8 + H+ + NADPH → NADP+ + Ubiquinol-8  (cytoplasm)
   Genes: ECs3910

17. NADPH Quinone Reductase (2-Demethylmenaquinone-8)
   2-Demethylmenaquinone 8 + NADPH + H+ → NADP+ + 2-Demethylmenaquinol 8  (cytoplasm)
   Genes: ECs3910

18. NAD transhydrogenase, EC 1.6.1.1, 1.6.1.2, 1.6.1.3
   NADPH + NAD+ → NADP+ + NADH  (cytoplasm)
   Genes: ECs4891 or (ECs2308 and ECs2309)

19. polyphosphate kinase
   ATP + Diphosphate ⇌ ADP + Inorganic triphosphate  (cytoplasm)
   Genes: ECs3363

20. polyphosphate kinase
   Phosphate + ATP ⇌ ADP + Diphosphate  (cytoplasm)
   Genes: ECs3363

21. quinol monooxygenase (Ubiquinol-8)
   2 O2 + Ubiquinol-8 → 2 Superoxide anion + 2 H+ + Ubiquinone-8  (cytoplasm)
   Genes: ECs3911

22. succinate dehydrogenase (irreversible)
   Ubiquinone-8 + Succinate → Fumarate + Ubiquinol-8  (cytoplasm)
   Genes: ECs0746 and ECs0747 and ECs0748 and ECs0749

23. NAD(P) transhydrogenase (periplasm), EC 1.6.1.1
   NADP+ [cytoplasm] + NADH [cytoplasm] + 2 H+ [periplasm] → 2 H+ [cytoplasm] + NADPH [cytoplasm] + NAD+ [cytoplasm]
   Genes: ECs2308 and ECs2309

24. thioredoxin reductase (NADPH), EC 1.6.4.5, 1.8.1.9
   NADPH + Oxidized thioredoxin + H+ → Reduced thioredoxin + NADP+  (cytoplasm)
   Genes: (ECs4714 and ECs0973) or (ECs0973 and ECs3448)

25. cytochrome oxidase bd (menaquinol-8: 2 protons) (periplasm)
   0.5 O2 [cytoplasm] + Menaquinol 8 [cytoplasm] + 2 H+ [cytoplasm] → 2 H+ [periplasm] + H2O [cytoplasm] + Menaquinone 8 [cytoplasm]
   Genes: ECs1134 and ECs1135

26. Formate Dehydrogenase (menaquinone-8) (periplasm)
   2 H+ [cytoplasm] + Formate [periplasm] + Menaquinone 8 [cytoplasm] → CO2 [periplasm] + Menaquinol 8 [cytoplasm] + H+ [periplasm]
   Genes: (ECs2078 and ECs2079 and ECs2080) or (ECs4818 and ECs4819 and ECs2078)

27. quinol monooxygenase (menaquinol 8)
   2 O2 + Menaquinol 8 → 2 Superoxide anion + 2 H+ + Menaquinone 8  (cytoplasm)
   Genes: ECs3911

28. glycerol-3-phosphate dehydrogenase (menaquinone-8)
   Glycerol 3-phosphate + Menaquinone 8 → Dihydroxyacetone phosphate + Menaquinol 8  (cytoplasm)
   Genes: ECs3126 and ECs3127 and ECs3128

29. Hydrogenase (menaquinone8: 2 protons) (periplasm)
   H2 [cytoplasm] + 2 H+ [cytoplasm] + Menaquinone 8 [cytoplasm] → Menaquinol 8 [cytoplasm] + 2 H+ [periplasm]
   Genes: (ECs1128 and ECs1129 and ECs1130) or (ECs3879 and ECs3880 and ECs3881 and ECs3882)

30. L-Lactate dehydrogenase (menaquinone)
   L-Lactate + Menaquinone 8 → Pyruvate + Menaquinol 8  (cytoplasm)
   Genes: ECs4483 or (ECs0344 and ECs0345 and ECs0346)

31. NADH dehydrogenase (menaquinone-8 & 0 protons)
   Menaquinone 8 + H+ + NADH → NAD+ + Menaquinol 8  (cytoplasm)
   Genes: ECs1487

32. NADH dehydrogenase (menaquinone-8 & 3 protons) (periplasm), EC 1.6.5.3
   NADH [cytoplasm] + Menaquinone 8 [cytoplasm] + 4 H+ [cytoplasm] → 3 H+ [periplasm] + Menaquinol 8 [cytoplasm] + NAD+ [cytoplasm]
   Genes: ECs3160 and ECs3161 and ECs3162 and ECs3163 and ECs3164 and ECs3165 and ECs3166 and ECs3167 and ECs3168 and ECs3169 and ECs3170 and ECs3171 and ECs3172

33. NADPH Quinone Reductase (Menaquinone-8)
   NADPH + H+ + Menaquinone 8 → Menaquinol 8 + NADP+  (cytoplasm)
   Genes: ECs3910

Genes: ECs4678, ECs4679, ECs4680, ECs4673, ECs4674, ECs4675, ECs4676, ECs4677, ECs4681, ECs1134, ECs1135, ECs0768, ECs0769, ECs0483, ECs0484, ECs0485, ECs0486, ECs4818, ECs4819, ECs2078, ECs2079, ECs2080, ECs3126, ECs3127, ECs3128, ECs4269, ECs1128, ECs1129, ECs1130, ECs3879, ECs3880, ECs3881, ECs3882, ECs3575, ECs3576, ECs3349, ECs3578, ECs3579, ECs3580, ECs4483, ECs0344, ECs0345, ECs0346, ECs3020, ECs1487, ECs3160, ECs3161, ECs3162, ECs3163, ECs3164, ECs3165, ECs3166, ECs3167, ECs3168, ECs3169, ECs3170, ECs3171, ECs3172, ECs3910, ECs4891, ECs2308, ECs2309, ECs0957, ECs3363, ECs3911, ECs0746, ECs0747, ECs0748, ECs0749, ECs4714, ECs0973, ECs3448

Subsystem: Oxidative Phosphorylation